Cardiolipin Biosynthesis CL(16:1(11Z)/16:1(11Z)/16:1(9Z)/22:1(11Z)) (PW012653)

Organism: Saccharomyces cerevisiae S288C
Source: YMDB

Reactions of these enzymes among the pathway's metabolites:
1. PA(16:1(11Z)/16:1(11Z)) + Hydrogen Ion + Cytidine triphosphate => Pyrophosphate + CDP-DG(16:1(11Z)/16:1(11Z)); enzyme: Phosphatidate cytidylyltransferase (CDS1), Phosphatidate cytidylyltransferase, mitochondrial (TAM41)
2. CDP-DG(16:1(11Z)/16:1(11Z)) + Glycerol 3-phosphate => PGP(16:1(11Z)/16:1(11Z)) + Hydrogen Ion + Cytidine monophosphate; enzyme: CDP-diacylglycerol--glycerol-3-phosphate 3-phosphatidyltransferase (PGS1)
3. PGP(16:1(11Z)/16:1(11Z)) + Water => Phosphate + PG(16:1(11Z)/16:1(11Z)); enzyme: Phosphatidylglycerophosphatase GEP4, mitochondrial (GEP4)
4. PG(16:1(11Z)/16:1(11Z)) + CDP-DG(16:0/16:0) => Cytidine monophosphate + Hydrogen Ion + CL(16:1(11Z)/16:1(11Z)/16:1(9Z)/22:1(11Z)); enzyme: Cardiolipin synthase (CRD1)
5. CL(16:1(11Z)/16:1(11Z)/16:1(9Z)/22:1(11Z)) => 1-MLCL(0:0/16:0/16:0/16:0); enzyme: Cld1p (N1P9W4)
6. 2-MLCL(16:0/16:0/16:0/0:0) => CL(16:1(11Z)/16:1(11Z)/16:1(9Z)/22:1(11Z)); enzyme: Taz1p (N1NWI7)

Proteins:
Probable 1-acyl-sn-glycerol-3-phosphate acyltransferase (SLC1, YDL052C, P33333); Glycerol-3-phosphate O-acyltransferase 1 (GPT1, YBL011W, P32784); Glycerol-3-phosphate O-acyltransferase 2 (GPT2, YKR067W, P36148); Lysophospholipid acyltransferase (ALE1, YOR175C, Q08548); CDP-diacylglycerol--glycerol-3-phosphate 3-phosphatidyltransferase (PGS1, YCL004W, P25578); Phosphatidate cytidylyltransferase (CDS1, YBR029C, P38221); Cardiolipin synthase (CRD1, YDL142C, Q07560); Lipase 5 (TGL5, YOR081C, Q12043); Lipase 4 (TGL4, YKR089C, P36165); Phosphatidylglycerophosphatase GEP4, mitochondrial (GEP4, YHR100C, P38812); Taz1p (N1NWI7); Cld1p (N1P9W4); Mitochondrial distribution and morphology protein 35 (MDM35, YKL053C-A, O60200); Mitochondrial distribution and morphology protein 10 (MDM10, YAL010C, P18409); Maintenance of mitochondrial morphology protein 1 (MMM1, YLL006W, P41800); Mitochondrial distribution and morphology protein 34 (MDM34, YGL219C, P53083); Phosphatidate cytidylyltransferase, mitochondrial (TAM41, YGR046W, P53230); Protein UPS1, mitochondrial (UPS1, YLR193C, Q05776); Lysophosphatidic acid:oleoyl-CoA acyltransferase 1 (LOA1, YPR139C, Q06508); Mitochondrial distribution and morphology protein 12 (MDM12, YOL009C, Q92328)

Metabolites:
Coenzyme A; Glycerol 3-phosphate; Pyrophosphate; LPA(16:0/0:0); Cytidine triphosphate; Palmityl-CoA; Dihydroxyacetone phosphate; Cytidine monophosphate; NADPH; NADP; hexadec-2-enoyl-CoA; palmitoyl-CoA; hydron; water; phosphate; PA(16:0/16:1(9Z)); CL(16:1(11Z)/16:1(11Z)/16:1(9Z)/22:1(11Z)); 1-MLCL(0:0/16:0/16:0/16:0); 2-MLCL(16:0/16:0/16:0/0:0); CDP-DG(16:0/16:0); CDP-DG(16:1(11Z)/16:1(11Z)); PA(16:1(11Z)/16:1(11Z)); PGP(16:1(11Z)/16:1(11Z)); PG(16:1(11Z)/16:1(11Z)); Glycerone phosphate